Chlorocyclohexane and chlorobenzene degradation in Neisseria gonorrhoeae
Subsystem of 485.9947 (emmamglass/PATHGENN), a genome-scale metabolic model of Neisseria gonorrhoeae. It holds 6 reactions and 3 genes.
The model file names no subsystems; reactions are grouped by the subsystem or pathway that their identifiers have in BiGG, VMH, KEGG or MetaCyc, so a group may be only a fragment of its pathway.
Gene identifiers with a prefix, such as pkd:F8A10_09165, appear to be sequence matches in KEGG and can belong to other species.

1. 4-carboxymethylenebut-2-en-4-olide lactonohydrolase (rxn38509_c), EC 3.1.1.45
   trans-4-Carboxymethylenebut-2-en-4-olide + H2O ⇌ Maleylacetate + H+  (cytosol)
   Genes: pkd:F8A10_09165 or xba:C7S18_18470

2. 4-Carboxymethylenebut-2-en-4-olide lactonohydrolase (rxn38059_c), EC 3.1.1.45
   4-Carboxymethylenebut-2-en-4-olide + H2O ⇌ H+ + Maleylacetate  (cytosol)
   Genes: pkd:F8A10_09165 or xba:C7S18_18470

3. 4-carboxymethylenebut-2-en-4-olide lactonohydrolase (rxn04650_c), EC 3.1.1.45
   2,5-Dichloro-carboxymethylenebut-2-en-4-olide + H2O → 2,5-Dichloro-4-oxohex-2-enedioate + H+  (cytosol)
   Genes: pkd:F8A10_09165 or xba:C7S18_18470

4. 2,3,5-trichlorodienelactone lactonohydrolase (rxn15998_c), EC 3.1.1.45
   2,3,5-Trichlorodienelactone + H2O → 2,3,5-Trichloromaleylacetate + H+  (cytosol)
   Genes: pkd:F8A10_09165 or xba:C7S18_18470

5. Protoanemonin lactonohydrolase (rxn03800_c), EC 3.1.1.45
   Protoanemonin + H2O ⇌ cis-Acetylacrylate + H+  (cytosol)
   Genes: pkd:F8A10_09165 or xba:C7S18_18470

6. rxn03706 (rxn03706_c), EC 1.13.11.2
   4-Chlorocatechol + O2 → 5-Chloro-2-hydroxymuconic semialdehyde + H+  (cytosol)
   Genes: fam:OYT1_ch0909